AGORA2 Bacillus cereus AH676: Galactose metabolism
Organism: Bacillus cereus AH676
7 reactions and 20 genes.

1. 2-dehydro-3-deoxy-6-phosphogalactonate aldolase, EC 4.1.2.21
   2-Dehydro-3-deoxy-D-galactonate 6-phosphate ⇌ Glyceraldehyde 3-phosphate + Pyruvate  (cytosol)
   Genes: BCERE0027_RS00185 or WP_000358062.1
   MetaNetX MNXR55208

2. Galactose-1-Phosphate Uridylyltransferase, EC 2.7.7.10, 2.7.7.64
   D-galactopyranose 1-phosphate + proton + UTP ⇌ Diphosphate + UDP-D-galactose(2-)  (cytosol)
   Genes: BCERE0027_RS01070
   Rhea 14212; KEGG R00502; MetaNetX MNXR100014

3. UDPglucose 4-Epimerase, EC 5.1.3.2
   UDPglucose ⇌ UDP-D-galactose(2-)  (cytosol)
   Genes: BCERE0027_RS24720 or BCERE0027_RS25935 or BCERE0027_RS25620 or WP_000723125.1 or WP_001230820.1 or BCERE0027_RS01370 or WP_002164601.1 or WP_000037020.1 or BCERE0027_RS24675 or WP_000996541.1
   KEGG R00291; MetaNetX MNXR105057

4. UTP-Glucose-1-Phosphate Uridylyltransferase, EC 2.7.7.9
   D-Glucose 1-phosphate + proton + UTP ⇌ Diphosphate + UDPglucose  (cytosol)
   Genes: BCERE0027_RS24740 or BCERE0027_RS23150 or WP_002097988.1 or WP_000757808.1
   MetaNetX MNXR69105

5. 3-Ketolactose galactohydrolase
   3-Ketolactose + Water ⇌ 3-Keto-beta-D-galactose + beta D-glucose  (cytosol)
   Genes: BCERE0027_RS27090 or BCERE0027_RS01365

6. b-galactosidase, EC 3.2.1.23
   Water + Lactose → D-Galactose + D-glucose  (cytosol)
   Genes: (BCERE0027_RS27090 or BCERE0027_RS01365) or (BCERE0027_RS01365 or BCERE0027_RS27090)
   MetaNetX MNXR93705

7. 1,4-Lactone hydroxyacylhydrolase
   1,4-Lactone + Water ⇌ 4-Hydroxyacid + proton  (cytosol)
   Genes: WP_001254073.1

Genes: BCERE0027_RS00185, WP_000358062.1, BCERE0027_RS01070, BCERE0027_RS24740, BCERE0027_RS23150, WP_002097988.1, WP_000757808.1, BCERE0027_RS27090, BCERE0027_RS01365, WP_001254073.1, BCERE0027_RS24720, BCERE0027_RS25935, BCERE0027_RS25620, WP_000723125.1, WP_001230820.1, BCERE0027_RS01370, WP_002164601.1, WP_000037020.1, BCERE0027_RS24675, WP_000996541.1